Ubiquinone and other terpenoid-quinone biosynthesis - Cronobacter sakazakii ATCC BAA-894
KEGG pathway esa00130
Organism: Cronobacter sakazakii ATCC BAA-894 (Prokaryotes > Bacteria > Enterobacteria > Cronobacter)
Projected from a reference pathway through KEGG orthologs, so not all of it need apply to this organism.
Class: Metabolism > Metabolism of cofactors and vitamins

[Menaquinone biosynthesis, chorismate (+ polyprenyl-PP) => menaquinol (module M00116, complete in this genome)]
1) Chorismate <=> Isochorismate (R01717, EC 5.4.4.2). Catalysed by isochorismate synthase: ESA_00796; menaquinone-specific isochorismate synthase: ESA_00948.
2) Isochorismate => 2-Succinyl-5-enolpyruvyl-6-hydroxy-3-cyclohexene-1-carboxylate. Isochorismate + 2-Oxoglutarate <=> 2-Succinyl-5-enolpyruvyl-6-hydroxy-3-cyclohexene-1-carboxylate + CO2 (R08165, EC 2.2.1.9). Catalysed by 2-succinyl-5-enolpyruvyl-6-hydroxy-3-cyclohexene-1-carboxylate synthase: ESA_00949.
3) 2-Succinyl-5-enolpyruvyl-6-hydroxy-3-cyclohexene-1-carboxylate => (1R,6R)-6-Hydroxy-2-succinylcyclohexa-2,4-diene-1-carboxylate. 2-Succinyl-5-enolpyruvyl-6-hydroxy-3-cyclohexene-1-carboxylate <=> (1R,6R)-6-Hydroxy-2-succinylcyclohexa-2,4-diene-1-carboxylate + Pyruvate (R08166, EC 4.2.99.20). Catalysed by 2-succinyl-6-hydroxy-2,4-cyclohexadiene-1-carboxylate synthase: ESA_00950.
4) (1R,6R)-6-Hydroxy-2-succinylcyclohexa-2,4-diene-1-carboxylate => 2-Succinylbenzoate. 2-Succinylbenzoate + H2O <=> (1R,6R)-6-Hydroxy-2-succinylcyclohexa-2,4-diene-1-carboxylate (R04031, EC 4.2.1.113). Catalysed by o-succinylbenzoate synthase: ESA_00952.
5) 2-Succinylbenzoate => 2-Succinylbenzoyl-CoA. ATP + 2-Succinylbenzoate + CoA <=> AMP + Diphosphate + 2-Succinylbenzoyl-CoA (R04030, EC 6.2.1.26). Catalysed by o-succinylbenzoate---CoA ligase: ESA_00953.
6) 2-Succinylbenzoyl-CoA <=> 1,4-Dihydroxy-2-naphthoyl-CoA. 2-Succinylbenzoyl-CoA <=> 1,4-Dihydroxy-2-naphthoyl-CoA + H2O (R07263, EC 4.1.3.36). Catalysed by naphthoate synthase: ESA_00951.
7) 1,4-Dihydroxy-2-naphthoyl-CoA => 1,4-Dihydroxy-2-naphthoate. 1,4-Dihydroxy-2-naphthoyl-CoA + H2O <=> 1,4-Dihydroxy-2-naphthoate + CoA (R07262, EC 3.1.2.28). Catalysed by 1,4-dihydroxy-2-naphthoyl-CoA hydrolase: ESA_02096.
8) 1,4-Dihydroxy-2-naphthoate + all-trans-Polyprenyl diphosphate => Demethylmenaquinol. all-trans-Polyprenyl diphosphate + 1,4-Dihydroxy-2-naphthoate <=> Demethylmenaquinol + Diphosphate + CO2 (R10757, EC 2.5.1.74). Catalysed by 1,4-dihydroxy-2-naphthoate polyprenyltransferase: ESA_03831.
9) Demethylmenaquinol => Menaquinol. Demethylmenaquinol + S-Adenosyl-L-methionine <=> Menaquinol + S-Adenosyl-L-homocysteine (R09736, EC 2.1.1.163). Catalysed by demethylmenaquinone methyltransferase / 2-methoxy-6-polyprenyl-1,4-benzoquinol methylase: ESA_03727.

[Ubiquinone biosynthesis, prokaryotes, chorismate (+ polyprenyl-PP) => ubiquinol (module M00117, complete in this genome)]
1) Chorismate <=> 4-Hydroxybenzoate. 4-Hydroxybenzoate + Pyruvate <=> Chorismate (R01302, EC 4.1.3.40). Catalysed by chorismate lyase: ESA_00085.
2) 4-Hydroxybenzoate + all-trans-Polyprenyl diphosphate => 4-Hydroxy-3-polyprenylbenzoate. all-trans-Polyprenyl diphosphate + 4-Hydroxybenzoate <=> 4-Hydroxy-3-polyprenylbenzoate + Diphosphate (R05000, EC 2.5.1.39). Catalysed by 4-hydroxybenzoate polyprenyltransferase: ESA_00086.
3) 4-Hydroxy-3-polyprenylbenzoate => 2-Polyprenylphenol. 2-Polyprenylphenol + CO2 <=> 4-Hydroxy-3-polyprenylbenzoate (R04985, EC 4.1.1.98). Catalysed by 4-hydroxy-3-polyprenylbenzoate decarboxylase: ESA_03718; flavin prenyltransferase: ESA_00905, ESA_00555.
4) 2-Polyprenylphenol => 2-Polyprenyl-6-hydroxyphenol. 2-Polyprenylphenol + NADPH + H+ + Oxygen <=> 2-Polyprenyl-6-hydroxyphenol + NADP+ + H2O (R08768, EC 1.14.13.240). Catalysed by 2-polyprenylphenol 6-hydroxylase: ESA_00422.
5) 2-Polyprenyl-6-hydroxyphenol => 2-Polyprenyl-6-methoxyphenol. 2-Polyprenyl-6-hydroxyphenol + S-Adenosyl-L-methionine <=> 2-Polyprenyl-6-methoxyphenol + S-Adenosyl-L-homocysteine (R08769, EC 2.1.1.222). Catalysed by 2-polyprenyl-6-hydroxyphenyl methylase / 3-demethylubiquinone-9 3-methyltransferase: ESA_00968.
6) 2-Polyprenyl-6-methoxyphenol => 2-Methoxy-6-all-trans-polyprenyl-1,4-benzoquinol. 2-Polyprenyl-6-methoxyphenol + Oxygen <=> 2-Methoxy-6-all-trans-polyprenyl-1,4-benzoquinol + H2O (R12658, EC 1.14.13.-). Catalysed by 2-octaprenyl-6-methoxyphenol hydroxylase: ESA_00421.
7) 2-Methoxy-6-all-trans-polyprenyl-1,4-benzoquinol => 5-Methoxy-2-methyl-3-(all-trans-polyprenyl)benzene-1,4-diol. S-Adenosyl-L-methionine + 2-Methoxy-6-all-trans-polyprenyl-1,4-benzoquinol <=> S-Adenosyl-L-homocysteine + 5-Methoxy-2-methyl-3-(all-trans-polyprenyl)benzene-1,4-diol (R09737, EC 2.1.1.201). Catalysed by demethylmenaquinone methyltransferase / 2-methoxy-6-polyprenyl-1,4-benzoquinol methylase: ESA_03727.
8) 5-Methoxy-2-methyl-3-(all-trans-polyprenyl)benzene-1,4-diol => 3-Demethylubiquinol. 5-Methoxy-2-methyl-3-(all-trans-polyprenyl)benzene-1,4-diol + Reduced acceptor + Oxygen <=> 3-Demethylubiquinol + Acceptor + H2O (R12067, EC 1.14.99.60). Catalysed by 3-demethoxyubiquinol 3-hydroxylase: ESA_02674.
9) 3-Demethylubiquinol => Ubiquinol. S-Adenosyl-L-methionine + 3-Demethylubiquinol <=> S-Adenosyl-L-homocysteine + Ubiquinol (R12657, EC 2.1.1.64). Catalysed by 2-polyprenyl-6-hydroxyphenyl methylase / 3-demethylubiquinone-9 3-methyltransferase: ESA_00968.

[Further reactions]
Phylloquinone => Phylloquinol. Phylloquinone + NADH + H+ <=> Phylloquinol + NAD+ (R03816, EC 1.6.5.2). Catalysed by NAD(P)H dehydrogenase (quinone): ESA_01483; NAD(P)H dehydrogenase (quinone): ESA_02370; NAD(P)H dehydrogenase (quinone): ESA_00217.
Links 2-Polyprenyl-3-methyl-6-methoxy-1,4-benzoquinone and 2-Polyprenyl-3-methyl-5-hydroxy-6-methoxy-1,4-benzoquinone. 2-Polyprenyl-3-methyl-6-methoxy-1,4-benzoquinone + Reduced acceptor + Oxygen <=> 2-Polyprenyl-3-methyl-5-hydroxy-6-methoxy-1,4-benzoquinone + Acceptor + H2O (R08775, EC 1.14.13.-). Catalysed by 3-demethoxyubiquinol 3-hydroxylase: ESA_02674.
Menaquinone => Menaquinol. Menaquinone + H+ + NADH <=> Menaquinol + NAD+ (R02964, EC 1.6.5.2). Catalysed by NAD(P)H dehydrogenase (quinone): ESA_01483; NAD(P)H dehydrogenase (quinone): ESA_02370; NAD(P)H dehydrogenase (quinone): ESA_00217.
2-Polyprenyl-6-methoxyphenol + Oxygen <=> 2-Polyprenyl-6-methoxy-1,4-benzoquinone + H2O (R08773, EC 1.14.13.-). Catalysed by 2-octaprenyl-6-methoxyphenol hydroxylase: ESA_00421.
2-Polyprenyl-6-methoxy-1,4-benzoquinone + S-Adenosyl-L-methionine <=> 2-Polyprenyl-3-methyl-6-methoxy-1,4-benzoquinone + S-Adenosyl-L-homocysteine (R08774). Catalysed by demethylmenaquinone methyltransferase / 2-methoxy-6-polyprenyl-1,4-benzoquinol methylase: ESA_03727.

[Modules complete in this genome]
Menaquinone biosynthesis, chorismate (+ polyprenyl-PP) => menaquinol (M00116)
Ubiquinone biosynthesis, prokaryotes, chorismate (+ polyprenyl-PP) => ubiquinol (M00117)
Ubiquinone biosynthesis, O2-independent, prokaryotes, chorismate (+ polyprenyl-PP) => ubiquinol (M00989)
